One subsystem of AGORA2 Escherichia coli BCE001 MS16, a genome-scale metabolic model of Escherichia coli BCE001 MS16, version 2.01: 28 reactions and 17 genes.

1. oxidoreductase, EC 1.14.13.-
   2-Octaprenyl-3-methyl-6-methoxy-1,4-benzoquinone + Nicotinamide adenine dinucleotide phosphate - reduced + O2 -> Water + Nicotinamide adenine dinucleotide phosphate + 2-Octaprenyl-3-methyl-5-hydroxy-6-methoxy-1,4-benzoquinone  (cytosol)
   Genes: 1116037.3.585_16.peg

2. 3-demethylubiquinone-9 3-o-methyltransferase, EC 2.1.1.64
   S-Adenosyl-L-methionine + 2-Octaprenyl-3-methyl-5-hydroxy-6-methoxy-1,4-benzoquinone <-> S-Adenosyl-L-homocysteine + Ubiquinone-8  (cytosol)
   Genes: 1116037.3.2293_11.peg or 1116037.3.2293_11.peg

3. S-adenosylmethione,2-demthylmenaquinone methyltransferase (menaquinone 7)
   S-Adenosyl-L-homocysteine + Menaquinol 7 + Nicotinamide adenine dinucleotide phosphate -> 2-Demethylmenaquinone 7 + S-Adenosyl-L-methionine + Nicotinamide adenine dinucleotide phosphate - reduced  (cytosol)

4. 1,4-dihydroxy-2-naphthoate polyprenyltransferase, EC 2.5.1.74
   2-Demethylmenaquinone 7 + Carbon dioxide + Nicotinamide adenine dinucleotide - reduced + Diphosphate -> 1,4-Dihydroxy-2-naphthoate + all-trans-Heptaprenyl diphosphate + Nicotinamide adenine dinucleotide  (cytosol)

5. 1,4-dihydroxy-2-naphthoate octaprenyltransferase
   1,4-Dihydroxy-2-naphthoate + all-trans-Octaprenyl diphosphate -> 2-Demethylmenaquinone 8 + Carbon dioxide + proton + Diphosphate  (cytosol)
   Genes: 1116037.3.4302.peg

6. S-adenosylmethione:2-demthylmenaquinone methyltransferase (menaquinone 8)
   2-Demethylmenaquinone 8 + S-Adenosyl-L-methionine <-> S-Adenosyl-L-homocysteine + proton + Menaquinone 8  (cytosol)
   Genes: 1116037.3.4198.peg

7. 1,4-dihydroxy-2-naphthoate octaprenyltransferase, EC 2.5.1.74
   1,4-Dihydroxy-2-naphthoate + proton + all-trans-Octaprenyl diphosphate -> 2-Demethylmenaquinol 8 + Carbon dioxide + Diphosphate  (cytosol)

8. S-adenosylmethione:2-demthylmenaquinole methyltransferase (menaquinone 8), EC 2.1.1.163
   2-Demethylmenaquinol 8 + S-Adenosyl-L-methionine -> S-Adenosyl-L-homocysteine + proton + Menaquinol 8  (cytosol)

9. 3-Dimethylubiquinonol 3-methyltransferase, EC 2.1.1.64
   2-Octaprenyl-3-methyl-5-hydroxy-6-methoxy-1,4-benzoquinol + S-Adenosyl-L-methionine -> S-Adenosyl-L-homocysteine + proton + Ubiquinol-8  (cytosol)

10. 2-octaprenyl-6-hydroxyphenol methylase, EC 2.1.1.222, 2.1.1.64
   2-Octaprenyl-6-hydroxyphenol + S-Adenosyl-L-methionine -> 2-Octaprenyl-6-methoxyphenol + S-Adenosyl-L-homocysteine + proton  (cytosol)
   Genes: 1116037.3.2293_11.peg or 1116037.3.2293_11.peg

11. 2-octaprenyl-6-methoxyphenol hydroxylase, EC 1.14.13.-
   2-Octaprenyl-6-methoxyphenol + O2 -> 2-Octaprenyl-6-methoxy-1,4-benzoquinone + Water  (cytosol)
   Genes: 1116037.3.2993.peg

12. 2-octaprenyl-6-methoxyphenol hydroxylase (anaerobic), EC 1.14.13.-
   2-Octaprenyl-6-methoxyphenol + 2 ATP + 3 Water + Nicotinamide adenine dinucleotide -> 2-Octaprenyl-6-methoxy-1,4-benzoquinol + 2 ADP + 3 proton + Nicotinamide adenine dinucleotide - reduced + 2 hydrogenphosphate  (cytosol)

13. 2-Octaprenyl-6-methoxy-benzoquinol methylase, EC 2.1.1.201
   2-Octaprenyl-6-methoxy-1,4-benzoquinol + S-Adenosyl-L-methionine -> 2-Octaprenyl-3-methyl-6-methoxy- 1,4-benzoquinol + S-Adenosyl-L-homocysteine + proton  (cytosol)

14. 2-Octaprenyl-3-methyl-6-methoxy-1,4-benzoquinol hydroxylase (anaerobic), EC 1.14.13.-
   2-Octaprenyl-3-methyl-6-methoxy- 1,4-benzoquinol + 2 ATP + 3 Water + Nicotinamide adenine dinucleotide -> 2-Octaprenyl-3-methyl-5-hydroxy-6-methoxy-1,4-benzoquinol + 2 ADP + 3 proton + Nicotinamide adenine dinucleotide - reduced + 2 hydrogenphosphate  (cytosol)

15. Chorismate pyruvate lyase, EC 4.1.3.40
   chorismate -> 4-hydroxybenzoate + Pyruvate  (cytosol)
   Genes: 1116037.3.4382_1.peg

16. Hydroxybenzoate octaprenyltransferase, EC 2.5.1.39
   4-hydroxybenzoate + all-trans-Octaprenyl diphosphate -> 3-Octaprenyl-4-hydroxybenzoate + Diphosphate  (cytosol)
   Genes: 1116037.3.4383_4.peg

17. Octaprenyl-hydroxybenzoate decarboxylase, EC 4.1.1.-
   3-Octaprenyl-4-hydroxybenzoate + proton -> 2-Octaprenylphenol + Carbon dioxide  (cytosol)
   Genes: 1116037.3.4206_6.peg

18. R04987, EC 1.14.13.-
   2-Octaprenylphenol + proton + Nicotinamide adenine dinucleotide phosphate - reduced + O2 -> 2-Octaprenyl-6-hydroxyphenol + Water + Nicotinamide adenine dinucleotide phosphate  (cytosol)
   Genes: 1116037.3.2992.peg

19. 2-Octaprenylphenol hydroxylase (anaerobic)
   2-Octaprenylphenol + 2 ATP + 3 Water + Nicotinamide adenine dinucleotide -> 2-Octaprenyl-6-hydroxyphenol + 2 ADP + 3 proton + Nicotinamide adenine dinucleotide - reduced + 2 hydrogenphosphate  (cytosol)

20. 2 succinyl 6 hydroxy 2 4 cyclohexadiene 1 carboxylate synthase, EC 4.2.99.20, 2.2.1.9
   2-Oxoglutarate + proton + Isochorismate <-> 2-Succinyl-6-hydroxy-2,4-cyclohexadiene-1-carboxylate + Carbon dioxide + Pyruvate  (cytosol)

21. O-succinylbenzoate-CoA synthase, EC 4.2.1.-
   2-Succinyl-6-hydroxy-2,4-cyclohexadiene-1-carboxylate -> Water + o-Succinylbenzoate  (cytosol)
   Genes: 1116037.3.2321.peg

22. o-succinylbenzoate-CoA ligase, EC 6.2.1.26
   ATP + Coenzyme A + o-Succinylbenzoate -> AMP + Diphosphate + O-Succinylbenzoyl-CoA  (cytosol)
   Genes: 1116037.3.2320.peg

23. 1,4-dihydroxy-2-naphthoyl-CoA synthase
   proton + O-Succinylbenzoyl-CoA -> 1,4-Dihydroxy-2-naphthoyl-CoA + Water  (cytosol)
   Genes: ECBCE001MS16_RS11915

24. 1,4-dihydroxy-2-naphthoyl-CoA hydrolase
   1,4-Dihydroxy-2-naphthoyl-CoA + Water -> Coenzyme A + 1,4-Dihydroxy-2-naphthoate + proton  (cytosol)
   Genes: 1116037.3.1725.peg

25. naphthoate synthase, EC 4.1.3.36
   O-Succinylbenzoyl-CoA -> Coenzyme A + 1,4-Dihydroxy-2-naphthoate  (cytosol)
   Genes: 1116037.3.2322.peg

26. isochorismate synthase, EC 5.4.99.6
   chorismate <-> Isochorismate  (cytosol)
   Genes: 1116037.3.2325.peg

27. 2-succinyl-5-enolpyruvyl-6-hydroxy-3-cyclohexene-1-carboxylic-acid synthase, EC 2.2.1.9
   2-Oxoglutarate + proton + Isochorismate -> 2-Succinyl-5-enolpyruvyl-6-hydroxy-3-cyclohexene-1-carboxylate + Carbon dioxide  (cytosol)
   Genes: 1116037.3.2324.peg

28. 2-succinyl-6-hydroxy-2,4-cyclohexadiene-1-carboxylate synthase, EC 4.2.99.20
   2-Succinyl-5-enolpyruvyl-6-hydroxy-3-cyclohexene-1-carboxylate -> 2-Succinyl-6-hydroxy-2,4-cyclohexadiene-1-carboxylate + Pyruvate  (cytosol)
   Genes: 1116037.3.2323.peg

Genes: 1116037.3.585_16.peg, 1116037.3.2993.peg, 1116037.3.4198.peg, 1116037.3.4382_1.peg, 1116037.3.4302.peg, ECBCE001MS16_RS11915, 1116037.3.2293_11.peg, 1116037.3.4383_4.peg, 1116037.3.2325.peg, 1116037.3.1725.peg, 1116037.3.2992.peg, 1116037.3.2322.peg, 1116037.3.4206_6.peg, 1116037.3.2324.peg, 1116037.3.2323.peg, 1116037.3.2320.peg, 1116037.3.2321.peg

Subsystem: Ubiquinone and other terpenoid-quinone biosynthesis